One subsystem of AGORA2 Acinetobacter baumannii AYE, a genome-scale metabolic model of Acinetobacter baumannii AYE, version 2.01: 7 reactions and 11 genes.

1. (5-Glutamyl)-peptide:amino-acid 5-glutamyltransferase, EC 2.3.2.2
   L-3-Cyanoalanine + L-glutamate + H+ ⇌ gamma-Glutamyl-beta-cyanoalanine + H2O  (cytosol)
   Genes: ABAYE_RS14460

2. (5-Glutamyl)-peptide:amino-acid 5-glutamyltransferase, EC 2.3.2.2
   L-3-Cyanoalanine + L-glutamate + 2 H+ → gamma-Glutamyl-3-aminopropiononitrile + CO2 + H2O  (cytosol)
   Genes: ABAYE_RS14460

3. Alanyl Aminopeptidase (Cys-Gly), EC 3.4.11.1, 3.4.11.2, 3.4.11.23, 3.4.13.-, 3.4.13.18
   L-cysteinylglycine + H2O → L-cysteine + Glycine  (cytosol)
   Genes: (ABAYE_RS08430 or ABAYE_RS06205) or ABAYE_RS17615 or (ABAYE_RS06045 or ABAYE_RS07730) or ABAYE_RS06480

4. Gamma-Glutamylcysteine Synthetase, EC 6.3.2.2
   ATP + L-cysteine + L-glutamate → ADP + gamma-L-Glutamyl-L-cysteine + H+ + phosphate  (cytosol)
   Genes: ABAYE_RS01115

5. Glutathione Synthetase, EC 6.3.2.3
   ATP + gamma-L-Glutamyl-L-cysteine + Glycine → ADP + Reduced glutathione + H+ + phosphate  (cytosol)
   Genes: ABAYE_RS01270

6. Glutathione Peroxidase, EC 1.11.1.9
   2 Reduced glutathione + Hydrogen peroxide → Oxidized glutathione + 2 H2O  (cytosol)
   Genes: ABAYE_RS18440 or ABAYE_RS11095

7. Gamma-glutamyltransferase, EC 2.3.2.2
   L-cysteinylglycine + L-glutamate → Reduced glutathione + H2O  (cytosol)
   Genes: ABAYE_RS14460

Subsystem: Glutathione metabolism